Organism: Homo sapiens
Category: Metabolite Pathway / Metabolic

Reactions and transport
1. NADH + Dihydroxyacetone phosphate + Hydrogen Ion => NAD + Glycerol 3-phosphate; catalyst: Glycerol-3-phosphate dehydrogenase [NAD(+)], cytoplasmic (GPD1)
2. Dihomo-gamma-Linolenoyl-CoA + Glycerol 3-phosphate => Coenzyme A + LPA(20:3(8Z,11Z,14Z)/0:0); catalyst: Glycerol-3-phosphate acyltransferase 1, mitochondrial (GPAM)
3. LPA(20:3(8Z,11Z,14Z)/0:0) + Adrenoyl-CoA => Coenzyme A + PA(20:3(8Z,11Z,14Z)/22:4(7Z,10Z,13Z,16Z)); catalyst: 1-acyl-sn-glycerol-3-phosphate acyltransferase alpha (AGPAT1)
4. Water + PA(20:3(8Z,11Z,14Z)/22:4(7Z,10Z,13Z,16Z)) => DG(20:3(8Z,11Z,14Z)/22:4(7Z,10Z,13Z,16Z)/0:0) + Phosphate; catalyst: Phosphatidate phosphatase LPIN1 (LPIN1)
5. Dihomo-gamma-Linolenoyl-CoA + DG(20:3(8Z,11Z,14Z)/22:4(7Z,10Z,13Z,16Z)/0:0) => Coenzyme A + TG(20:3(8Z,11Z,14Z)/22:4(7Z,10Z,13Z,16Z)/20:3(8Z,11Z,14Z)); catalyst: Diacylglycerol O-acyltransferase 1 (DGAT1)

Linked pathways
Glycolysis via Dihydroxyacetone phosphate

Proteins
Glycerol-3-phosphate acyltransferase 1, mitochondrial (GPAM, Q9HCL2); Glycerol-3-phosphate dehydrogenase [NAD(+)], cytoplasmic (GPD1, P21695); 1-acyl-sn-glycerol-3-phosphate acyltransferase alpha (AGPAT1, Q99943); Diacylglycerol O-acyltransferase 1 (DGAT1, O75907); Phosphatidate phosphatase LPIN1 (LPIN1, Q14693)

Metabolites
Adrenoyl-CoA; Coenzyme A; DG(20:3(8Z,11Z,14Z)/22:4(7Z,10Z,13Z,16Z)/0:0); Dihomo-gamma-Linolenoyl-CoA; Dihydroxyacetone phosphate; Glycerol 3-phosphate; Hydrogen Ion; LPA(20:3(8Z,11Z,14Z)/0:0); NAD; NADH; PA(20:3(8Z,11Z,14Z)/22:4(7Z,10Z,13Z,16Z)); Phosphate; TG(20:3(8Z,11Z,14Z)/22:4(7Z,10Z,13Z,16Z)/20:3(8Z,11Z,14Z)); Water

Summary
A triglyceride (TG, triacylglycerol, TAG, or triacylglyceride) is an ester derived from glycerol and three fatty acids. Triglycerides are the main constituents of body fat in humans and other animals, as well as vegetable fat. They are also present in the blood to enable the bidirectional transference of adipose fat and blood glucose from the liver, and are a major component of human skin oils. (Wikipedia) De novo biosynthesis of triglycerides is also known as the phosphatidic acid pathway, and it is mainly associated with the liver and adipose tissue. All membrane-localized enzymes are coloured dark green in the image. First, dihydroxyacetone phosphate (or glycerone phosphate) from glycolysis is used by the cytosolic enzyme glycerol-3-phosphate dehydrogenase [NAD(+)] to synthesize sn-glycerol 3-phosphate. Second, the mitochondrial outer membrane enzyme glycerol-3-phosphate acyltransferase esterifies an acyl-group to the sn-1 position of sn-glycerol 3-phosphate to form 1-acyl-sn-glycerol 3-phosphate (lysophosphatidic acid or LPA). The next three steps are localized to the endoplasmic reticulum membrane. The enzyme 1-acyl-sn-glycerol-3-phosphate acyltransferase converts LPA into phosphatidic acid (1,2-diacyl-sn-glycerol 3-phosphate) by esterifying an acyl-group to the sn-2 position of the glycerol backbone. Next, magnesium-dependent phosphatidate phosphatase catalyzes the conversion of phosphatidic acid into diacylglycerol. Last, the enzyme diacylglycerol O-acyltransferase synthesizes triacylglycerol from diacylglycerol and a fatty acyl-CoA.

References
PMID 18238778, PMID 21873652, PMID 16214399, PMID 8944226, PMID 24549054, PMID 7772607, PMID 14702039, PMID 17974005

Pathway: De Novo Triacylglycerol Biosynthesis TG(20:3(8Z,11Z,14Z)/22:4(7Z,10Z,13Z,16Z)/20:3(8Z,11Z,14Z)) (SMP0035199, PW036101)